Plant polysaccharide degradation in Escherichia coli P0299438 2
Subsystem of AGORA2 Escherichia coli P0299438 2, a genome-scale metabolic model of Escherichia coli P0299438 2, version 2.01. It holds 4 reactions and 3 genes.

1. a-galactosidase (stachyose), EC 3.2.1.22
   H2O + Stachyose ⇌ D-Galactose + Raffinose  (cytosol)
   Genes: ECP02994382_RS21960
   MetaNetX MNXR35877

2. Raffinose galactohydrolase, EC 3.2.1.22
   H2O + Raffinose → D-Galactose + Sucrose  (cytosol)
   Genes: ECP02994382_RS21960
   MetaNetX MNXR32322

3. raffinose hydrolyzing enzyme, EC 3.2.1.26
   H2O + Raffinose → D-Fructose + Melibiose  (cytosol)
   Genes: ECP02994382_RS19180 or ECP02994382_RS19170
   MetaNetX MNXR84097

4. a-galactosidase (melibiose), EC 3.2.1.22
   H2O + Melibiose → D-Galactose + D-glucose  (cytosol)
   Genes: ECP02994382_RS21960
   MetaNetX MNXR93706